Glycerolipid metabolism in an organism or community that the file does not name
Subsystem of bin19.mdl (vicru93/Community-scale-metabolic-modelling-in-AD), a genome-scale metabolic model of an organism or community that the file does not name. It holds 3 reactions and 8 genes.
The model file names no subsystems; reactions are grouped by the subsystem or pathway that their identifiers have in BiGG, VMH, KEGG or MetaCyc, so a group may be only a fragment of its pathway.

1. ATP:glycerol 3-phosphotransferase, EC 2.7.1.30
   ATP + Glycerol → ADP + H+ + Glycerol-3-phosphate  (cytosol)
   Genes: bin19.fa_assembly.RAST.CDS.282 and bin19.fa_assembly.RAST.CDS.282_mRNA

2. Glycerol:NAD+ oxidoreductase, EC 1.1.1.21, 1.1.1.1, 1.1.1.-, 1.1.1.72
   NAD + Glycerol ⇌ NADH + H+ + D-Glyceraldehyde  (cytosol)
   Genes: bin19.fa_assembly.RAST.CDS.195_mRNA and bin19.fa_assembly.RAST.CDS.195 and bin19.fa_assembly.RAST.CDS.771_mRNA and bin19.fa_assembly.RAST.CDS.771

3. ATP:glycerone phosphotransferase, EC 2.7.1.29
   ATP + Glycerone → ADP + H+ + Glycerone-phosphate  (cytosol)
   Genes: bin19.fa_assembly.RAST.CDS.522 or bin19.fa_assembly.RAST.CDS.523